One subsystem of blankName (QuantitativeBiology/ai-hackathon-humangem), a genome-scale metabolic model of Homo sapiens: 30 reactions and 13 genes.

- H2O + heparan sulfate proteoglycan → [protein]-L-serine + heparan sulfate, free chain in the lysosome. MAR07225 (EC 3.2.1.166), encoded by HPSE2 or HPSE.
- H2O + heparan sulfate, free chain → H+ + heparan sulfate, degradation product 1 + sulfate in the lysosome. MAR07226 (EC 3.1.6.14), encoded by GNS.
- H2O + heparan sulfate, degradation product 1 → H+ + heparan sulfate, degradation product 2 + sulfate in the lysosome. MAR07227 (EC 3.10.1.1), encoded by SGSH.
- acetyl-CoA [cytosol] + heparan sulfate, degradation product 2 [lysosome] → CoA [cytosol] + H+ [lysosome] + heparan sulfate, degradation product 3 [lysosome]. MAR07228 (EC 2.3.1.78), encoded by HGSNAT.
- H2O + heparan sulfate, degradation product 3 → heparan sulfate, degradation product 4 + N-acetylglucosamine in the lysosome. MAR07229 (EC 3.2.1.50), encoded by NAGLU.
- H2O + heparan sulfate, degradation product 4 → heparan sulfate, degradation product 5 + L-iduronic acid in the lysosome. MAR07230 (EC 3.2.1.76), encoded by IDUA.
- H2O + heparan sulfate, degradation product 5 → H+ + heparan sulfate, degradation product 6 + sulfate in the lysosome. MAR07231 (EC 3.1.6.14), encoded by GNS.
- H2O + heparan sulfate, degradation product 6 → H+ + heparan sulfate, degradation product 7 + sulfate in the lysosome. MAR07232 (EC 3.10.1.1), encoded by SGSH.
- acetyl-CoA [cytosol] + heparan sulfate, degradation product 7 [lysosome] → CoA [cytosol] + H+ [lysosome] + heparan sulfate, degradation product 8 [lysosome]. MAR07233 (EC 2.3.1.78), encoded by HGSNAT.
- H2O + heparan sulfate, degradation product 8 → heparan sulfate, degradation product 9 + N-acetylglucosamine in the lysosome. MAR07234 (EC 3.2.1.50), encoded by NAGLU.
- H2O + heparan sulfate, degradation product 9 → glucuronate + heparan sulfate, degradation product 10 in the lysosome. MAR07235 (EC 3.2.1.31), encoded by KL or GUSB.
- H2O + heparan sulfate, degradation product 10 → H+ + heparan sulfate, degradation product 11 + sulfate in the lysosome. MAR07236, no gene assigned.
- H2O + heparan sulfate, degradation product 11 → H+ + heparan sulfate, degradation product 12 + sulfate in the lysosome. MAR07237 (EC 3.1.6.14), encoded by GNS.
- H2O + heparan sulfate, degradation product 12 → H+ + heparan sulfate, degradation product 13 + sulfate in the lysosome. MAR07238 (EC 3.10.1.1), encoded by SGSH.
- acetyl-CoA [cytosol] + heparan sulfate, degradation product 13 [lysosome] → CoA [cytosol] + H+ [lysosome] + heparan sulfate, degradation product 14 [lysosome]. MAR07239 (EC 2.3.1.78), encoded by HGSNAT.
- H2O + heparan sulfate, degradation product 14 → heparan sulfate, degradation product 15 + N-acetylglucosamine in the lysosome. MAR07240 (EC 3.2.1.50), encoded by NAGLU.
- H2O + heparan sulfate, degradation product 15 → H+ + heparan sulfate, degradation product 16 + sulfate in the lysosome. MAR07241 (EC 3.1.6.13), encoded by IDS.
- H2O + heparan sulfate, degradation product 16 → heparan sulfate, degradation product 17 + L-iduronic acid in the lysosome. MAR07242 (EC 3.2.1.76), encoded by IDUA.
- H2O + heparan sulfate, degradation product 17 → H+ + heparan sulfate, degradation product 18 + sulfate in the lysosome. MAR07243, no gene assigned.
- H2O + heparan sulfate, degradation product 18 → H+ + heparan sulfate, degradation product 19 + sulfate in the lysosome. MAR07244 (EC 3.10.1.1), encoded by SGSH.
- acetyl-CoA [cytosol] + heparan sulfate, degradation product 19 [lysosome] → CoA [cytosol] + H+ [lysosome] + heparan sulfate, degradation product 20 [lysosome]. MAR07245 (EC 2.3.1.78), encoded by HGSNAT.
- H2O + heparan sulfate, degradation product 20 → heparan sulfate, degradation product 21 + N-acetylglucosamine in the lysosome. MAR07246 (EC 3.2.1.50), encoded by NAGLU.
- H2O + heparan sulfate, degradation product 21 → H+ + heparan sulfate, degradation product 22 + sulfate in the lysosome. MAR07247 (EC 3.1.6.13), encoded by IDS.
- H2O + heparan sulfate, degradation product 22 → heparan sulfate, degradation product 23 + L-iduronic acid in the lysosome. MAR07248 (EC 3.2.1.76), encoded by IDUA.
- H2O + heparan sulfate, degradation product 23 → H+ + heparan sulfate, degradation product 24 + sulfate in the lysosome. MAR07249, no gene assigned.
- H2O + heparan sulfate, degradation product 24 → heparan sulfate, degradation product 25 + N-acetylglucosamine in the lysosome. MAR07250 (EC 3.2.1.50), encoded by NAGLU.
- 3 H2O + heparan sulfate, degradation product 25 → D-xylose + 2 galactose + glucuronate in the lysosome. MAR07251, no gene assigned.
- H2O + hyaluronate → glucuronate + hyaluronan degradation product 1 in the lysosome. MAR07571 (EC 3.2.1.31), encoded by KL or GUSB.
- H2O + hyaluronan degradation product 1 → hyaluronan biosynthesis, precursor 1 + N-acetylglucosamine in the lysosome. MAR07572 (EC 3.2.1.52), encoded by HEXB or HEXD or HEXA.
- 2 H2O + hyaluronan biosynthesis, precursor 1 → glucuronate + N-acetylglucosamine in the lysosome. MAR07573, encoded by GUSB.

Subsystem: Heparan sulfate degradation